# Cardiolipin Biosynthesis CL(13:0/i-16:0/21:0/a-25:0) (SMP0198096)

Organism: Homo sapiens
Category: Metabolite Pathway / Metabolic

## Summary
Cardiolipin (CL) is an important component of the inner mitochondrial membrane where it constitutes about 20% of the total lipid composition. It is essential for the optimal function of numerous enzymes that are involved in mitochondrial energy metabolism (Wikipedia). Cardiolipin biosynthesis occurs mainly in the mitochondria, but there also exists an alternative synthesis route for CDP-diacylglycerol that takes place in the endoplasmic reticulum. This second route may supplement this pathway. All membrane-localized enzymes are coloured dark green in the image. First, dihydroxyacetone phosphate (or glycerone phosphate) from glycolysis is used by the cytosolic enzyme glycerol-3-phosphate dehydrogenase [NAD(+)] to synthesize sn-glycerol 3-phosphate. Second, the mitochondrial outer membrane enzyme glycerol-3-phosphate acyltransferase esterifies an acyl-group to the sn-1 position of sn-glycerol 3-phosphate to form 1-acyl-sn-glycerol 3-phosphate (lysophosphatidic acid or LPA). Third, the enzyme 1-acyl-sn-glycerol-3-phosphate acyltransferase converts LPA into phosphatidic acid (PA or 1,2-diacyl-sn-glycerol 3-phosphate) by esterifying an acyl-group to the sn-2 position of the glycerol backbone. PA is then transferred to the inner mitochondrial membrane to continue cardiolipin synthesis. Fourth, magnesium-dependent phosphatidate cytidylyltransferase catalyzes the conversion of PA into CDP-diacylglycerol. Fifth, CDP-diacylglycerol--glycerol-3-phosphate 3-phosphatidyltransferase synthesizes phosphatidylglycerophosphate (PGP). Sixth, phosphatidylglycerophosphatase and protein-tyrosine phosphatase dephosphorylates PGP to form phosphatidylglycerol (PG). Last, cardiolipin synthase catalyzes the synthesis of cardiolipin by transferring a phosphatidyl group from a second CDP-diacylglycerol to PG. It requires a divalent metal cation cofactor.

## References
PMID 16678169, PMID 21173190, PMID 22409430, PMID 16460752, PMID 24549054, PMID 7772607, PMID 14702039, PMID 17974005